# Cardiolipin Biosynthesis CL(20:3(11Z,14Z,17Z)/18:0/18:2(9Z,12Z)/20:2(11Z,14Z)) (SMP0238421)

Organism: Homo sapiens
Category: Metabolite Pathway / Metabolic

## Summary
Cardiolipin (CL) is an important component of the inner mitochondrial membrane where it constitutes about 20% of the total lipid composition. It is essential for the optimal function of numerous enzymes that are involved in mitochondrial energy metabolism (Wikipedia). Cardiolipin biosynthesis occurs mainly in the mitochondria, but there also exists an alternative synthesis route for CDP-diacylglycerol that takes place in the endoplasmic reticulum. This second route may supplement this pathway. All membrane-localized enzymes are coloured dark green in the image. First, dihydroxyacetone phosphate (or glycerone phosphate) from glycolysis is used by the cytosolic enzyme glycerol-3-phosphate dehydrogenase [NAD(+)] to synthesize sn-glycerol 3-phosphate. Second, the mitochondrial outer membrane enzyme glycerol-3-phosphate acyltransferase esterifies an acyl-group to the sn-1 position of sn-glycerol 3-phosphate to form 1-acyl-sn-glycerol 3-phosphate (lysophosphatidic acid or LPA). Third, the enzyme 1-acyl-sn-glycerol-3-phosphate acyltransferase converts LPA into phosphatidic acid (PA or 1,2-diacyl-sn-glycerol 3-phosphate) by esterifying an acyl-group to the sn-2 position of the glycerol backbone. PA is then transferred to the inner mitochondrial membrane to continue cardiolipin synthesis. Fourth, magnesium-dependent phosphatidate cytidylyltransferase catalyzes the conversion of PA into CDP-diacylglycerol. Fifth, CDP-diacylglycerol--glycerol-3-phosphate 3-phosphatidyltransferase synthesizes phosphatidylglycerophosphate (PGP). Sixth, phosphatidylglycerophosphatase and protein-tyrosine phosphatase dephosphorylates PGP to form phosphatidylglycerol (PG). Last, cardiolipin synthase catalyzes the synthesis of cardiolipin by transferring a phosphatidyl group from a second CDP-diacylglycerol to PG. It requires a divalent metal cation cofactor.

## Proteins
Glycerol-3-phosphate dehydrogenase [NAD(+)], cytoplasmic (GPD1, P21695); 1-Acyl-sn-glycerol-3-phosphate acyltransferase epsilon (AGPAT5, Q9NUQ2); Phosphatidate cytidylyltransferase 2 (CDS2, O95674); CDP-diacylglycerol--glycerol-3-phosphate 3-phosphatidyltransferase, mitochondrial (PGS1, Q32NB8); Phosphatidylglycerophosphatase and protein-tyrosine phosphatase 1 (PTPMT1, Q8WUK0); Cardiolipin synthase (CRLS1, Q9UJA2); Glycerol-3-phosphate acyltransferase

## Genes in the diagram
GPAM

## Metabolites
Coenzyme A; Cytidine monophosphate; Cytidine triphosphate; Dihydroxyacetone phosphate; Eicosatrienoyl-CoA; Glycerol 3-phosphate; Hydrogen Ion; NAD; NADH; PG(16:0/16:0); Phosphate; Pyrophosphate; Stearoyl-CoA; Water

## Reactions among these elements
1. Dihydroxyacetone phosphate + NADH => Glycerol 3-phosphate + NAD; catalyst: Glycerol-3-phosphate dehydrogenase [NAD(+)], cytoplasmic (GPD1)

## References
PMID 16678169, PMID 21173190, PMID 22409430, PMID 16460752, PMID 24549054, PMID 7772607, PMID 14702039, PMID 17974005